One subsystem of ZS_bin_18_pep (JianfengLiu1/Biohydrogen_GEMs_iMeta), a genome-scale metabolic model of an organism or community that the file does not name: 9 reactions and 6 genes.
The model file names no subsystems; reactions are grouped by the subsystem or pathway that their identifiers have in BiGG, VMH, KEGG or MetaCyc, so a group may be only a fragment of its pathway.

1. L-arginine transport via ABC system, EC 3.6.3.21
   L-Arginine [extracellular space] + ATP [cytosol] + H2O [cytosol] -> ADP [cytosol] + L-Arginine [cytosol] + H+ [cytosol] + Phosphate [cytosol]
   Genes: ZS_bin_18_GM000355 or ZS_bin_18_GM000659
   Rhea 29879, 29880; MetaNetX MNXR95952

2. L-asparagine transport via ABC system
   L-Asparagine [extracellular space] + ATP [cytosol] + H2O [cytosol] -> ADP [cytosol] + L-Asparagine [cytosol] + H+ [cytosol] + Phosphate [cytosol]
   Genes: ZS_bin_18_GM000659
   MetaNetX MNXR96065

3. Glycine transport via ABC system
   ATP [cytosol] + Glycine [extracellular space] + H2O [cytosol] -> ADP [cytosol] + Glycine [cytosol] + H+ [cytosol] + Phosphate [cytosol]
   Genes: ZS_bin_18_GM000659
   MetaNetX MNXR100367

4. L-lysine transport via ABC system, EC 3.6.3.21
   ATP [cytosol] + H2O [cytosol] + L-Lysine [extracellular space] -> ADP [cytosol] + H+ [cytosol] + L-Lysine [cytosol] + Phosphate [cytosol]
   Genes: ZS_bin_18_GM000659
   Rhea 29887, 29888; MetaNetX MNXR101265

5. PHEabc
   ATP [cytosol] + H2O [cytosol] + L-Phenylalanine [extracellular space] -> ADP [cytosol] + H+ [cytosol] + L-Phenylalanine [cytosol] + Phosphate [cytosol]
   Genes: ZS_bin_18_GM000659

6. L-serine transport via ABC system
   ATP [cytosol] + H2O [cytosol] + L-Serine [extracellular space] -> ADP [cytosol] + H+ [cytosol] + Phosphate [cytosol] + L-Serine [cytosol]
   Genes: ZS_bin_18_GM000659
   MetaNetX MNXR104351

7. L-threonine transport via ABC system
   ATP [cytosol] + H2O [cytosol] + L-Threonine [extracellular space] -> ADP [cytosol] + H+ [cytosol] + Phosphate [cytosol] + L-Threonine [cytosol]
   Genes: ZS_bin_18_GM000659 or (ZS_bin_18_GM000103 and ZS_bin_18_GM000104 and ZS_bin_18_GM000105 and ZS_bin_18_GM000106)
   MetaNetX MNXR104849

8. TRPabc
   ATP [cytosol] + H2O [cytosol] + L-Tryptophan [extracellular space] -> ADP [cytosol] + H+ [cytosol] + Phosphate [cytosol] + L-Tryptophan [cytosol]
   Genes: ZS_bin_18_GM000659

9. TYRabc
   ATP [cytosol] + H2O [cytosol] + L-Tyrosine [extracellular space] -> ADP [cytosol] + H+ [cytosol] + Phosphate [cytosol] + L-Tyrosine [cytosol]
   Genes: ZS_bin_18_GM000659

Subsystem: ATP-driven transport